Cardiolipin Biosynthesis CL(18:1(9Z)/18:2(9Z,12Z)/18:1(9Z)/16:1(9Z)) (SMP0214826)

Organism: Homo sapiens
Category: Metabolic

Summary:
Cardiolipin (CL) is an important component of the inner mitochondrial membrane where it constitutes about 20% of the total lipid composition. It is essential for the optimal function of numerous enzymes that are involved in mitochondrial energy metabolism (Wikipedia). Cardiolipin biosynthesis occurs mainly in the mitochondria, but there also exists an alternative synthesis route for CDP-diacylglycerol that takes place in the endoplasmic reticulum. This second route may supplement this pathway. All membrane-localized enzymes are coloured dark green in the image. First, dihydroxyacetone phosphate (or glycerone phosphate) from glycolysis is used by the cytosolic enzyme glycerol-3-phosphate dehydrogenase [NAD(+)] to synthesize sn-glycerol 3-phosphate. Second, the mitochondrial outer membrane enzyme glycerol-3-phosphate acyltransferase esterifies an acyl-group to the sn-1 position of sn-glycerol 3-phosphate to form 1-acyl-sn-glycerol 3-phosphate (lysophosphatidic acid or LPA). Third, the enzyme 1-acyl-sn-glycerol-3-phosphate acyltransferase converts LPA into phosphatidic acid (PA or 1,2-diacyl-sn-glycerol 3-phosphate) by esterifying an acyl-group to the sn-2 position of the glycerol backbone. PA is then transferred to the inner mitochondrial membrane to continue cardiolipin synthesis. Fourth, magnesium-dependent phosphatidate cytidylyltransferase catalyzes the conversion of PA into CDP-diacylglycerol. Fifth, CDP-diacylglycerol--glycerol-3-phosphate 3-phosphatidyltransferase synthesizes phosphatidylglycerophosphate (PGP). Sixth, phosphatidylglycerophosphatase and protein-tyrosine phosphatase dephosphorylates PGP to form phosphatidylglycerol (PG). Last, cardiolipin synthase catalyzes the synthesis of cardiolipin by transferring a phosphatidyl group from a second CDP-diacylglycerol to PG. It requires a divalent metal cation cofactor.

Reactions among these elements:
1. Dihydroxyacetone phosphate + NADH => Glycerol 3-phosphate + NAD; catalysed by Glycerol-3-phosphate dehydrogenase [NAD(+)], cytoplasmic (GPD1)
2. Oleoyl-CoA + Glycerol 3-phosphate => Coenzyme A + LysoPA(18:1(9Z)/0:0); catalysed by Glycerol-3-phosphate acyltransferase (GPAM), glycerol-3-phosphate acyltransferase
3. LysoPA(18:1(9Z)/0:0) + Linoleoyl-CoA => PA(18:1(9Z)/18:2(9Z,12Z)) + Coenzyme A; catalysed by 1-Acyl-sn-glycerol-3-phosphate acyltransferase epsilon (AGPAT5)
4. Cytidine triphosphate + PA(18:1(9Z)/18:2(9Z,12Z)) => Pyrophosphate + CDP-DG(18:1(9Z)/18:2(9Z,12Z)); catalysed by Phosphatidate cytidylyltransferase 2 (CDS2)
5. CDP-DG(18:1(9Z)/18:2(9Z,12Z)) + Glycerol 3-phosphate => PGP(18:1(9Z)/18:2(9Z,12Z)) + Cytidine monophosphate; catalysed by CDP-diacylglycerol--glycerol-3-phosphate 3-phosphatidyltransferase, mitochondrial (PGS1)

Proteins:
Glycerol-3-phosphate dehydrogenase [NAD(+)], cytoplasmic (GPD1, P21695); 1-Acyl-sn-glycerol-3-phosphate acyltransferase epsilon (AGPAT5, Q9NUQ2); Phosphatidate cytidylyltransferase 2 (CDS2, O95674); CDP-diacylglycerol--glycerol-3-phosphate 3-phosphatidyltransferase, mitochondrial (PGS1, Q32NB8); Phosphatidylglycerophosphatase and protein-tyrosine phosphatase 1 (PTPMT1, Q8WUK0); Cardiolipin synthase (CRLS1, Q9UJA2)

Metabolites:
CDP-DG(18:1(9Z)/16:1(9Z)); CDP-DG(18:1(9Z)/18:2(9Z,12Z)); Cytidine monophosphate; Cytidine triphosphate; Dihydroxyacetone phosphate; Glycerol 3-phosphate; Linoleoyl-CoA; LysoPA(18:1(9Z)/0:0); NAD; NADH; Oleoyl-CoA; PA(18:1(9Z)/18:2(9Z,12Z)); PG(16:0/16:0); PGP(18:1(9Z)/18:2(9Z,12Z))

References:
PMID 16678169, PMID 21173190, PMID 22409430, PMID 18238778, PMID 16460752, PMID 24549054, PMID 7772607, PMID 14702039, PMID 17974005